Pinene, camphor and geraniol degradation - Idiomarina sp. OT37-5b
KEGG pathway idt00907
Organism: Idiomarina sp. OT37-5b (Prokaryotes > Bacteria > other Gammaproteobacteria > Idiomarina)
The steps and any description are KEGG's general ones. This genome's genes are matched to them by orthology.
Only part of this genome's gene assignments is listed here.
Class: Metabolism > Metabolism of terpenoids and polyketides

Reactions
* 3-Hydroxy-3-(4-methylpent-3-en-1-yl)glutaryl-CoA => 7-Methyl-3-oxo-6-octenoyl-CoA. 3-Hydroxy-3-(4-methylpent-3-en-1-yl)glutaryl-CoA <=> 7-Methyl-3-oxo-6-octenoyl-CoA + Acetate (R08090, EC 4.1.3.4). Catalysed by hydroxymethylglutaryl-CoA lyase: C5610_04520.
* 7-Methyl-3-oxo-6-octenoyl-CoA => 5-Methylhex-4-enoyl-CoA. 7-Methyl-3-oxo-6-octenoyl-CoA + CoA <=> 5-Methylhex-4-enoyl-CoA + Acetyl-CoA (R08091, EC 2.3.1.16). Catalysed by acetyl-CoA acyltransferase: C5610_00050, C5610_03880.
* (2E)-5-Methylhexa-2,4-dienoyl-CoA => 3-Hydroxy-5-methylhex-4-enoyl-CoA. (2E)-5-Methylhexa-2,4-dienoyl-CoA + H2O <=> 3-Hydroxy-5-methylhex-4-enoyl-CoA (R08093, EC 4.2.1.17). Catalysed by 3-hydroxyacyl-CoA dehydrogenase / enoyl-CoA hydratase / 3-hydroxybutyryl-CoA epimerase: C5610_03885; 3-hydroxyacyl-CoA dehydrogenase / enoyl-CoA hydratase / 3-hydroxybutyryl-CoA epimerase / enoyl-CoA isomerase: C5610_00055.
* 3-Hydroxy-5-methylhex-4-enoyl-CoA => 5-Methyl-3-oxo-4-hexenoyl-CoA. 3-Hydroxy-5-methylhex-4-enoyl-CoA + NAD+ <=> 5-Methyl-3-oxo-4-hexenoyl-CoA + NADH + H+ (R08094, EC 1.1.1.35). Catalysed by 3-hydroxyacyl-CoA dehydrogenase / enoyl-CoA hydratase / 3-hydroxybutyryl-CoA epimerase: C5610_03885; 3-hydroxyacyl-CoA dehydrogenase / enoyl-CoA hydratase / 3-hydroxybutyryl-CoA epimerase / enoyl-CoA isomerase: C5610_00055.
* 5-Methyl-3-oxo-4-hexenoyl-CoA => 3-Methylcrotonyl-CoA. 5-Methyl-3-oxo-4-hexenoyl-CoA + CoA <=> 3-Methylcrotonyl-CoA + Acetyl-CoA (R08095, EC 2.3.1.16). Catalysed by acetyl-CoA acyltransferase: C5610_00050, C5610_03880.
* cis-2-Methyl-5-isopropylhexa-2,5-dienoyl-CoA => 3-Hydroxy-2,6-dimethyl-5-methylene-heptanoyl-CoA. cis-2-Methyl-5-isopropylhexa-2,5-dienoyl-CoA + H2O <=> 3-Hydroxy-2,6-dimethyl-5-methylene-heptanoyl-CoA (R06411, EC 4.2.1.17). Catalysed by 3-hydroxyacyl-CoA dehydrogenase / enoyl-CoA hydratase / 3-hydroxybutyryl-CoA epimerase: C5610_03885; 3-hydroxyacyl-CoA dehydrogenase / enoyl-CoA hydratase / 3-hydroxybutyryl-CoA epimerase / enoyl-CoA isomerase: C5610_00055.
* trans-2-Methyl-5-isopropylhexa-2,5-dienoyl-CoA => 3-Hydroxy-2,6-dimethyl-5-methylene-heptanoyl-CoA. trans-2-Methyl-5-isopropylhexa-2,5-dienoyl-CoA + H2O <=> 3-Hydroxy-2,6-dimethyl-5-methylene-heptanoyl-CoA (R06412, EC 4.2.1.17). Catalysed by 3-hydroxyacyl-CoA dehydrogenase / enoyl-CoA hydratase / 3-hydroxybutyryl-CoA epimerase: C5610_03885; 3-hydroxyacyl-CoA dehydrogenase / enoyl-CoA hydratase / 3-hydroxybutyryl-CoA epimerase / enoyl-CoA isomerase: C5610_00055.
